One subsystem of MD2 (SystemsBioinformatics/pub-data), a genome-scale metabolic model of an organism or community that the file does not name: 13 reactions and 17 genes.

1. Catalase, EC 1.11.1.21, 1.11.1.6
   2 Hydrogen peroxide -> 2 H2O + O2  (cytosol)
   Genes: BP3852

2. Cyanide sulfurtransferase, EC 2.8.1.1
   Hydrogen cyanide + Thiosulfate -> H+ + Sulfite + Thiocyanate  (cytosol)
   Genes: BP2280 or BP0606

3. DsbA protein reoxidation reaction (aerobic)
   Periplasmic protein disulfide isomerase I (reduced) [periplasm] + Ubiquinone-8 [cytosol] -> Periplasmic protein disulfide isomerase I (oxidized) [periplasm] + Ubiquinol-8 [cytosol]
   Genes: BP0113

4. DsbA protein reoxidation reaction (anaerobic)
   Periplasmic protein disulfide isomerase I (reduced) [periplasm] + Menaquinone 8 [cytosol] -> Periplasmic protein disulfide isomerase I (oxidized) [periplasm] + Menaquinol 8 [cytosol]
   Genes: BP0113

5. DsbC:glutathione thiotransferase
   Protein disulfide isomerase II (oxidized) + 2 Reduced glutathione -> Protein disulfide isomerase II (reduced) + Oxidized glutathione  (periplasm)
   Genes: BP3270

6. DsbD reductase
   Fused thiol:disulfide interchange protein (oxidized) + Reduced thioredoxin -> Fused thiol:disulfide interchange protein (reduced) + Oxidized thioredoxin  (cytosol)
   Genes: (BP3646 and BP1263) or (BP3646 and BP1713)

7. Flavodoxin reductase (NADPH), EC 1.19.1.1
   Flavodoxin (oxidized) - obsolete + H+ + NADPH -> Flavodoxin (reduced) - obsolete + NADP+  (cytosol)
   Genes: BP3581

8. Glutaredoxin reductase, EC 1.8.4.2
   Glutaredoxin (oxidized) + 2 Reduced glutathione -> Glutaredoxin (reduced) + Oxidized glutathione  (cytosol)
   Genes: BP0680 or BP0605

9. Glutathione peridoxase, EC 1.11.1.9
   2 Reduced glutathione + Hydrogen peroxide -> Oxidized glutathione + 2 H2O  (cytosol)
   Genes: BP1301

10. NADH peroxidase, EC 1.11.1.1
   Hydrogen peroxide + H+ + NADH -> 2 H2O + NAD+  (cytosol)
   Genes: BP3552

11. Superoxide dismutase, EC 1.15.1.1
   2 H+ + 2 Superoxide anion -> Hydrogen peroxide + O2  (cytosol)
   Genes: BP0193 or BP2761

12. Superoxide dismutase, EC 1.15.1.1
   2 H+ + 2 Superoxide anion -> Hydrogen peroxide + O2  (periplasm)
   Genes: BP2067

13. Hydrogen peroxide reductase (thioredoxin), EC 1.11.1.16
   Hydrogen peroxide + Reduced thioredoxin -> 2 H2O + Oxidized thioredoxin  (cytosol)
   Genes: (BP2787 and BP1263) or (BP2787 and BP1713) or BP1301

Genes: BP3852, BP2280, BP0606, BP0113, BP3270, BP3646, BP1263, BP1713, BP3581, BP0680, BP0605, BP1301, BP3552, BP0193, BP2761, BP2067, BP2787

Subsystem: Unassigned